One subsystem of iCHO2441 (HamedRst/GEM-engine), a genome-scale metabolic model of an organism or community that the file does not name: 6 reactions and 11 genes.
The model file names no subsystems; reactions are grouped by the subsystem or pathway that their identifiers have in BiGG, VMH, KEGG or MetaCyc, so a group may be only a fragment of its pathway.

- L-homocysteine + L-serine → H2O + L-cystathionine in the cytosol. cystathionine beta-synthase (EC 4.2.1.22), encoded by 100762141.
- H2O + L-cystathionine → Ammonium + 2-Oxobutanoate + L-cysteine in the cytosol. cystathionine g-lyase (EC 4.4.1.1), encoded by 100752127.
- S-Adenosyl-L-methionine + DNA → H+ + S-Adenosyl-L-homocysteine + DNA 5-methylcytosine in the nucleus. DNA (cytosine-5-)-methyltransferase, nucleus (EC 2.1.1.37), encoded by 100762713 or 100773025 or 100751727 or 100771064.
- 5-Methyltetrahydrofolate + L-homocysteine → H+ + 5,6,7,8-Tetrahydrofolate + L-methionine in the cytosol. methionine synthase (EC 2.1.1.13), encoded by 100763416.
- H2O + ATP(4-) + L-methionine → phosphate + S-Adenosyl-L-methionine + Diphosphate(3-) in the cytosol. methionine adenosyltransferase (EC 2.5.1.6), encoded by 100752327 and 100772831.
- O2 + H2O + L-methionine → Ammonium + Hydrogen peroxide + 2-keto-4-methylthiobutyrate in the cytosol. L-Methionine oxidase (EC 1.4.3.2), encoded by 100753207 or 100773063.

Subsystem: Methionine Metabolism